A KEGG organism pathway
Organism: Bacteroides stercoris (Prokaryotes > Bacteria > Bacteroidota > Bacteroides) (part 6 of 6)
Projected from a reference pathway through KEGG orthologs, so not all of it need apply to this organism.

Further reactions:
- Maltose <=> D-Glucose. Maltose + Orthophosphate <=> D-Glucose + beta-D-Glucose 1-phosphate (R01555, EC 2.4.1.8). Catalysed by maltose phosphorylase: K6V31_15600.
- Maltose <=> D-Glucose. Amylose + n D-Glucose <=> n Maltose (R05196, EC 2.4.1.25). Catalysed by 4-alpha-glucanotransferase: K6V31_07765.
- Tetrahydrobiopterin <=> 7,8-Dihydrobiopterin. Tetrahydrobiopterin + NADP+ <=> 7,8-Dihydrobiopterin + NADPH + H+ (R11765, EC 1.5.1.3). Catalysed by dihydrofolate reductase: K6V31_01360, K6V31_07320.
- Naringenin <=> Naringenin 7-O-beta-D-glucoside. Naringenin 7-O-beta-D-glucoside + H2O <=> Naringenin + beta-D-Glucose (R13081, EC 3.2.1.21). Catalysed by beta-glucosidase: K6V31_07075, bglX, K6V31_08805, K6V31_09140, K6V31_14405, K6V31_15165, K6V31_15730.
- (S)-4-Hydroxymandelonitrile <=> Dhurrin. Dhurrin + H2O <=> (S)-4-Hydroxymandelonitrile + beta-D-Glucose (R10035, EC 3.2.1.21). Catalysed by beta-glucosidase: K6V31_07075, bglX, K6V31_08805, K6V31_09140, K6V31_14405, K6V31_15165, K6V31_15730.
- 3-Dehydrosphinganine <=> Oxidized ceramide. 3-Dehydrosphinganine + Acyl-CoA <=> Oxidized ceramide + CoA (R13552, EC 2.3.1.-). Catalysed by bacterial ceramide synthase: K6V31_10345.
- Propanoate <=> Propanoyl-CoA. ATP + Propanoate + CoA <=> ADP + Orthophosphate + Propanoyl-CoA (R00920, EC 6.2.1.13). Catalysed by acetate---CoA ligase (ADP-forming): K6V31_10225.
- Propanoate <=> Propanoyl-CoA. ATP + Propanoate + CoA <=> AMP + Diphosphate + Propanoyl-CoA (R00925, EC 6.2.1.1). Catalysed by acetyl-CoA synthetase: K6V31_12195.
- Propanoate <=> Propanoyl phosphate. ATP + Propanoate <=> ADP + Propanoyl phosphate (R01353, EC 2.7.2.1). Catalysed by acetate kinase: K6V31_11970.
- D-Tagatose 6-phosphate <=> D-Tagatose 1,6-bisphosphate. D-Tagatose 6-phosphate + ATP <=> D-Tagatose 1,6-bisphosphate + ADP (R03236, EC 2.7.1.11). Catalysed by 6-phosphofructokinase 1: pfkA; ATP-dependent phosphofructokinase / diphosphate-dependent phosphofructokinase: K6V31_11260.
- D-Tagatose 6-phosphate <=> D-Tagatose 1,6-bisphosphate. CTP + D-Tagatose 6-phosphate <=> CDP + D-Tagatose 1,6-bisphosphate (R03237, EC 2.7.1.11). Catalysed by 6-phosphofructokinase 1: pfkA.
- D-Tagatose 6-phosphate <=> D-Tagatose 1,6-bisphosphate. UTP + D-Tagatose 6-phosphate <=> UDP + D-Tagatose 1,6-bisphosphate (R03238, EC 2.7.1.11). Catalysed by 6-phosphofructokinase 1: pfkA.
- D-Tagatose 6-phosphate <=> D-Tagatose 1,6-bisphosphate. ITP + D-Tagatose 6-phosphate <=> IDP + D-Tagatose 1,6-bisphosphate (R03239, EC 2.7.1.11). Catalysed by 6-phosphofructokinase 1: pfkA.
- myo-Inositol 4-phosphate <=> myo-Inositol. myo-Inositol 4-phosphate + H2O <=> myo-Inositol + Orthophosphate (R01186, EC 3.1.3.25). Catalysed by myo-inositol-1(or 4)-monophosphatase: K6V31_05980.
- N-Carbamoylputrescine <=> Putrescine. N-Carbamoylputrescine + H2O <=> Putrescine + CO2 + Ammonia (R01152, EC 3.5.1.53). Catalysed by N-carbamoylputrescine amidase: K6V31_03170.
- Putrescine <=> N-Acetylputrescine. Acetyl-CoA + Putrescine <=> CoA + N-Acetylputrescine (R01154, EC 2.3.1.57). Catalysed by diamine N-acetyltransferase: K6V31_01985.
- Agmatine <=> N1-[(S)-3-amino-3-carboxypropyl]agmatine. N1-[(S)-3-amino-3-carboxypropyl]agmatine + NADP+ + H2O <=> Agmatine + L-Aspartate 4-semialdehyde + NADPH + H+ (R13291, EC 1.5.1.55). Catalysed by carboxyaminopropylagmatine dehydrogenase: K6V31_05610.
- N1-[(S)-3-amino-3-carboxypropyl]agmatine <=> N1-(3-Aminopropyl)agmatine. N1-[(S)-3-amino-3-carboxypropyl]agmatine <=> N1-(3-Aminopropyl)agmatine + CO2 (R13284, EC 4.1.1.127). Catalysed by carboxyaminopropylagmatine decarboxylase: nspC (K6V31_01930).
- 3,4-Dihydroxymandelaldehyde <=> 3,4-Dihydroxyphenylethyleneglycol. 3,4-Dihydroxyphenylethyleneglycol + NAD+ <=> 3,4-Dihydroxymandelaldehyde + NADH + H+ (R04880, EC 1.1.1.1). Catalysed by alcohol dehydrogenase: K6V31_06005.
- 3'-Phosphoadenylyl sulfate <=> Adenylyl sulfate. 3'-Phosphoadenylyl sulfate + H2O <=> Adenylyl sulfate + Orthophosphate (R00508, EC 3.1.3.7). Catalysed by 3'(2'), 5'-bisphosphate nucleotidase: cysQ (K6V31_00485); bifunctional oligoribonuclease and PAP phosphatase NrnA: K6V31_14295.
- Galactitol <=> Galactitol 1-phosphate. Galactitol + Protein N(pi)-phospho-L-histidine <=> Galactitol 1-phosphate + Protein histidine (R05570, EC 2.7.1.200). Catalysed by galactitol PTS system EIIC component: K6V31_08025.
- UDP-L-arabinose <=> UDP-L-arabinofuranose (R09009, EC 5.4.99.9). Catalysed by UDP-galactopyranose mutase: glf.
- Lactose <=> alpha-D-Glucose + D-Galactose. Lactose + H2O <=> alpha-D-Glucose + D-Galactose (R01678, EC 3.2.1.23). Catalysed by beta-galactosidase: K6V31_01260, K6V31_04305, K6V31_10510, K6V31_14355, K6V31_15625, K6V31_15785.
- sn-Glycerol 3-phosphate <=> Glycerone phosphate. sn-Glycerol 3-phosphate + NAD+ <=> Glycerone phosphate + NADH + H+ (R00842, EC 1.1.1.94). Catalysed by glycerol-3-phosphate dehydrogenase (NAD(P)+): K6V31_07670.
- sn-Glycerol 3-phosphate <=> Glycerone phosphate. sn-Glycerol 3-phosphate + NADP+ <=> Glycerone phosphate + NADPH + H+ (R00844, EC 1.1.1.94). Catalysed by glycerol-3-phosphate dehydrogenase (NAD(P)+): K6V31_07670.
- sn-Glycerol 3-phosphate <=> Glycerone phosphate. sn-Glycerol 3-phosphate + FAD <=> Glycerone phosphate + FADH2 (R00848, EC 1.1.5.3). Catalysed by glycerol-3-phosphate dehydrogenase: glpA (K6V31_12055); glycerol-3-phosphate dehydrogenase subunit B: glpB (K6V31_12060); glycerol-3-phosphate dehydrogenase subunit C: glpC (K6V31_12065).
- 1,2-Diacyl-sn-glycerol <=> Phosphatidate. ATP + 1,2-Diacyl-sn-glycerol <=> ADP + Phosphatidate (R02240, EC 2.7.1.107). Catalysed by diacylglycerol kinase (ATP): K6V31_03480.
- N-Acetyl-D-glucosamine 6-phosphate <=> D-Glucosamine 6-phosphate. N-Acetyl-D-glucosamine 6-phosphate + H2O <=> D-Glucosamine 6-phosphate + Acetate (R02059, EC 3.5.1.25). Catalysed by N-acetylglucosamine-6-phosphate deacetylase: nagA (K6V31_00195), nagA (K6V31_01000).
- N-Acetyl-D-glucosamine 6-phosphate <=> N-Acetylmuramic acid 6-phosphate. (R)-Lactate + N-Acetyl-D-glucosamine 6-phosphate <=> N-Acetylmuramic acid 6-phosphate + H2O (R08555, EC 4.2.1.126). Catalysed by N-acetylmuramic acid 6-phosphate etherase: murQ (K6V31_11785).
- Ethylene glycol <=> Glycolaldehyde. Ethylene glycol + NAD+ <=> Glycolaldehyde + NADH + H+ (R01781, EC 1.1.1.77). Catalysed by lactaldehyde reductase: fucO (K6V31_12280).
- Globotriaosylceramide <=> Globoside. H2O + Globoside <=> N-Acetyl-D-galactosamine + Globotriaosylceramide (R05963, EC 3.2.1.52). Catalysed by hexosaminidase: K6V31_06980, K6V31_09135, K6V31_14250, K6V31_15790, K6V31_15820.
- GM3 <=> GM2. GM2 + H2O <=> GM3 + N-Acetyl-D-galactosamine (R06004, EC 3.2.1.52). Catalysed by hexosaminidase: K6V31_06980, K6V31_09135, K6V31_14250, K6V31_15790, K6V31_15820.
- 5-Dehydro-4-deoxy-D-glucuronate <=> (4S)-4,6-Dihydroxy-2,5-dioxohexanoate (R04383, EC 5.3.1.17). Catalysed by 4-deoxy-L-threo-5-hexosulose-uronate ketol-isomerase: kduI (K6V31_08030), kduI (K6V31_10565).
- 4-Deoxy-L-threo-hex-4-enopyranuronate <=> 5-Dehydro-4-deoxy-D-glucuronate (R13196, EC 4.2.99.25). Catalysed by unsaturated pyranuronate lyase: K6V31_08010.
- Cardiolipin <=> Phosphatidylglycerol. 2 Phosphatidylglycerol <=> Cardiolipin + Glycerol (R07390, EC 2.7.8.-). Catalysed by cardiolipin synthase A/B: cls (K6V31_07310), cls (K6V31_08340).
- D-Glucose 6-phosphate <=> D-Glucose. ATP + D-Glucose <=> ADP + D-Glucose 6-phosphate (R00299, EC 2.7.1.2). Catalysed by glucokinase: K6V31_10175, K6V31_12420, K6V31_14005, K6V31_14210.
- D-Glucose 6-phosphate <=> D-Fructose 6-phosphate (R00771, EC 5.3.1.9). Catalysed by glucose-6-phosphate isomerase: K6V31_07675; glucose-6-phosphate isomerase, archaeal: K6V31_10165, K6V31_10180.
- D-Glucose 6-phosphate <=> 1D-myo-Inositol 3-phosphate (R07324, EC 5.5.1.4). Catalysed by myo-inositol-1-phosphate synthase: K6V31_16090.
- Lactosylceramide <=> Glucosylceramide. Lactosylceramide + H2O <=> Glucosylceramide + D-Galactose (R03355, EC 3.2.1.23). Catalysed by beta-galactosidase: K6V31_01260, K6V31_04305, K6V31_10510, K6V31_14355, K6V31_15625, K6V31_15785.
- Lactosylceramide sulfate <=> Gangliotriaosylceramide-II3 sulfate. Gangliotriaosylceramide-II3 sulfate + H2O <=> Lactosylceramide sulfate + N-Acetyl-D-galactosamine (R12963, EC 3.2.1.52). Catalysed by hexosaminidase: K6V31_06980, K6V31_09135, K6V31_14250, K6V31_15790, K6V31_15820.
- Cys-Gly <=> Glycine + L-Cysteine. Cys-Gly + H2O <=> L-Cysteine + Glycine (R00899, EC 3.4.13.-). Catalysed by dipeptidase D: K6V31_08200, K6V31_15880.
- R-S-Cysteinylglycine <=> S-Substituted L-cysteine. R-S-Cysteinylglycine + H2O <=> S-Substituted L-cysteine + Glycine (R04951, EC 3.4.13.-). Catalysed by dipeptidase D: K6V31_08200, K6V31_15880.
- 4-Hydroxy-2-oxoglutarate <=> Glyoxylate. 4-Hydroxy-2-oxoglutarate <=> Pyruvate + Glyoxylate (R00470, EC 4.1.3.42). Catalysed by 2-dehydro-3-deoxyphosphogluconate aldolase / (4S)-4-hydroxy-2-oxoglutarate aldolase: K6V31_03880.
- L-Asparagine <=> L-Aspartate. ATP + L-Aspartate + Ammonia <=> AMP + Diphosphate + L-Asparagine (R00483, EC 6.3.1.1). Catalysed by aspartate--ammonia ligase: asnA (K6V31_07695).
- L-Asparagine <=> L-Aspartate. L-Asparagine + H2O <=> L-Aspartate + Ammonia (R00485, EC 3.5.1.1). Catalysed by L-asparaginase: K6V31_03795, ansB (K6V31_04920), K6V31_08910.
- ITP <=> IMP. ITP + H2O <=> IMP + Diphosphate (R00720, EC 3.6.1.66). Catalysed by XTP/dITP diphosphohydrolase: K6V31_10830.
- Ethanol <=> Acetaldehyde. Ethanol + NAD+ <=> Acetaldehyde + NADH + H+ (R00754, EC 1.1.1.1). Catalysed by alcohol dehydrogenase: K6V31_06005.
- Dolichyl phosphate D-mannose <=> GDP-mannose + Dolichyl phosphate. GDP-mannose + Dolichyl phosphate <=> GDP + Dolichyl phosphate D-mannose (R01009, EC 2.4.1.83). Catalysed by dolichol-phosphate mannosyltransferase: K6V31_00130.
- Butanoylphosphate <=> Butanoyl-CoA. Butanoyl-CoA + Orthophosphate <=> CoA + Butanoylphosphate (R01174, EC 2.3.1.19). Catalysed by phosphate butyryltransferase: K6V31_09660.
- O-Acetyl-L-homoserine <=> L-Homocysteine. O-Acetyl-L-homoserine + Hydrogen sulfide <=> L-Homocysteine + Acetate (R01287, EC 2.5.1.49). Catalysed by O-acetylhomoserine (thiol)-lyase: K6V31_06975, K6V31_15920.
- 2-Oxosuccinamate <=> Oxaloacetate. 2-Oxosuccinamate + H2O <=> Oxaloacetate + Ammonia (R00348, EC 3.5.1.3). Catalysed by omega-amidase: K6V31_00205.
- Acyl-[acyl-carrier protein] <=> trans-2,3-Dehydroacyl-[acyl-carrier protein]. Acyl-[acyl-carrier protein] + NADP+ <=> trans-2,3-Dehydroacyl-[acyl-carrier protein] + NADPH + H+ (R01404, EC 1.3.1.10). Catalysed by enoyl-[acyl-carrier protein] reductase I: K6V31_07905.
- 1,4-beta-D-Xylan <=> D-Xylose. D-Xylose + 1,4-beta-D-Xylan <=> 1,4-beta-D-Xylan + H2O (R01433, EC 3.2.1.37). Catalysed by xylan 1,4-beta-xylosidase: K6V31_14870.
- D-Xylose <=> D-Xylulose (R01432, EC 5.3.1.5). Catalysed by xylose isomerase: xylA.
- Cob(I)alamin <=> Cobamide coenzyme. ATP + Cob(I)alamin <=> Triphosphate + Cobamide coenzyme (R01492, EC 2.5.1.17). Catalysed by cob(I)alamin adenosyltransferase: K6V31_04190, K6V31_09550.
- Deoxycytidine <=> dCMP. dCMP + H2O <=> Deoxycytidine + Orthophosphate (R01664, EC 3.1.3.5). Catalysed by 5'-nucleotidase: K6V31_12435; 5'/3'-nucleotidase: surE.
- Butanoylphosphate <=> Butanoic acid. ATP + Butanoic acid <=> ADP + Butanoylphosphate (R01688, EC 2.7.2.7). Catalysed by butyrate kinase: buk (K6V31_09655).
- Pyridoxal <=> Pyridoxamine. Pyridoxamine + H2O + Oxygen <=> Pyridoxal + Ammonia + Hydrogen peroxide (R01710, EC 1.4.3.5). Catalysed by pyridoxamine 5'-phosphate oxidase: pdxH.
- Pyridoxal <=> Pyridoxine. Pyridoxine + Oxygen <=> Pyridoxal + Hydrogen peroxide (R01711, EC 1.4.3.5). Catalysed by pyridoxamine 5'-phosphate oxidase: pdxH.
- (R)-S-Lactoylglutathione <=> (R)-Lactate. (R)-S-Lactoylglutathione + H2O <=> Glutathione + (R)-Lactate (R01736, EC 3.1.2.6). Catalysed by hydroxyacylglutathione hydrolase: K6V31_01670.
- O-Acetyl-L-homoserine <=> L-Homoserine. Acetyl-CoA + L-Homoserine <=> CoA + O-Acetyl-L-homoserine (R01776, EC 2.3.1.31). Catalysed by homoserine O-succinyltransferase/O-acetyltransferase: metA.
- O-Acetyl-L-homoserine <=> L-Homocysteine. O-Acetyl-L-homoserine + Thiosulfate + Thioredoxin + H+ <=> L-Homocysteine + Sulfite + Thioredoxin disulfide + Acetate (R02026). Catalysed by O-acetylhomoserine (thiol)-lyase: K6V31_06975, K6V31_15920.
- Propane-1,2-diol <=> (S)-Lactaldehyde. Propane-1,2-diol + NAD+ <=> (S)-Lactaldehyde + NADH + H+ (R02257, EC 1.1.1.77). Catalysed by lactaldehyde reductase: fucO.
- Nicotinamide-beta-riboside <=> Nicotinamide. Nicotinamide-beta-riboside + Orthophosphate <=> Nicotinamide + alpha-D-Ribose 1-phosphate (R02294, EC 2.4.2.1). Catalysed by purine-nucleoside phosphorylase: K6V31_06635.
- Nicotinamide-beta-riboside <=> Nicotinamide D-ribonucleotide. Nicotinamide D-ribonucleotide + H2O <=> Nicotinamide-beta-riboside + Orthophosphate (R02323, EC 3.1.3.5). Catalysed by 5'-nucleotidase: K6V31_12435; 5'/3'-nucleotidase: surE.
- Nicotinamide D-ribonucleotide <=> NAD+. NAD+ + H2O <=> AMP + Nicotinamide D-ribonucleotide (R00103, EC 3.6.1.22). Catalysed by NAD+ diphosphatase: nudC.
- Nicotinamide D-ribonucleotide <=> NAD+. ATP + Nicotinamide D-ribonucleotide <=> Diphosphate + NAD+ (R00137, EC 2.7.7.18). Catalysed by nicotinate-nucleotide adenylyltransferase: K6V31_07015.
- L-Rhamnose <=> L-Rhamnulose (R02437, EC 5.3.1.14). Catalysed by L-rhamnose isomerase: K6V31_12265.
- L-Rhamnulose <=> L-Rhamnulose 1-phosphate. ATP + L-Rhamnulose <=> ADP + L-Rhamnulose 1-phosphate (R03014, EC 2.7.1.5). Catalysed by rhamnulokinase: K6V31_12260.
- L-Rhamnulose 1-phosphate <=> Glycerone phosphate. L-Rhamnulose 1-phosphate <=> Glycerone phosphate + (S)-Lactaldehyde (R02263, EC 4.1.2.19). Catalysed by rhamnulose-1-phosphate aldolase: rhaD.
- Deoxycytidine <=> Deoxyuridine. Deoxycytidine + H2O <=> Deoxyuridine + Ammonia (R02485, EC 3.5.4.5). Catalysed by cytidine deaminase: K6V31_04040.
- Deoxyuridine <=> dUMP. ATP + Deoxyuridine <=> ADP + dUMP (R02099, EC 2.7.1.21). Catalysed by thymidine kinase: K6V31_08760.
- Deoxyuridine <=> dUMP. dUMP + H2O <=> Deoxyuridine + Orthophosphate (R02102, EC 3.1.3.5). Catalysed by 5'-nucleotidase: K6V31_12435; 5'/3'-nucleotidase: surE.
- Deoxyuridine <=> Uracil. Deoxyuridine + Orthophosphate <=> Uracil + 2-Deoxy-D-ribose 1-phosphate (R02484, EC 2.4.2.3, 2.4.2.1). Catalysed by uridine phosphorylase: K6V31_05870; purine-nucleoside phosphorylase: K6V31_06635.
- (R)-S-Lactoylglutathione <=> Methylglyoxal. (R)-S-Lactoylglutathione <=> Glutathione + Methylglyoxal (R02530, EC 4.4.1.5). Catalysed by lactoylglutathione lyase: K6V31_04845.
- beta-D-Fructose 6-phosphate <=> alpha-D-Glucose 6-phosphate. alpha-D-Glucose 6-phosphate <=> beta-D-Fructose 6-phosphate (R02740, EC 5.3.1.9). Catalysed by glucose-6-phosphate isomerase: K6V31_07675; glucose-6-phosphate isomerase, archaeal: K6V31_10165, K6V31_10180.
- 2-Deoxy-D-ribose 5-phosphate <=> D-Glyceraldehyde 3-phosphate. 2-Deoxy-D-ribose 5-phosphate <=> D-Glyceraldehyde 3-phosphate + Acetaldehyde (R01066, EC 4.1.2.4). Catalysed by deoxyribose-phosphate aldolase: deoC (K6V31_10920).
- 3-Oxoacyl-[acyl-carrier protein] <=> (3R)-3-Hydroxyacyl-[acyl-carrier protein]. (3R)-3-Hydroxyacyl-[acyl-carrier protein] + NADP+ <=> 3-Oxoacyl-[acyl-carrier protein] + NADPH + H+ (R02767, EC 1.1.1.100). Catalysed by 3-oxoacyl-[acyl-carrier protein] reductase: fabG.
- (3R)-3-Hydroxyacyl-[acyl-carrier protein] <=> trans-2,3-Dehydroacyl-[acyl-carrier protein]. (3R)-3-Hydroxyacyl-[acyl-carrier protein] <=> trans-2,3-Dehydroacyl-[acyl-carrier protein] + H2O (R10208, EC 4.2.1.59). Catalysed by UDP-3-O-[3-hydroxymyristoyl] N-acetylglucosamine deacetylase / 3-hydroxyacyl-[acyl-carrier-protein] dehydratase: K6V31_14425.
- UDP-N-acetylmuramoyl-L-alanine <=> UDP-N-acetylmuramoyl-L-alanyl-D-glutamate. ATP + UDP-N-acetylmuramoyl-L-alanine + D-Glutamate <=> ADP + Orthophosphate + UDP-N-acetylmuramoyl-L-alanyl-D-glutamate (R02783, EC 6.3.2.9). Catalysed by UDP-N-acetylmuramoylalanine--D-glutamate ligase: murD (K6V31_11580).
- UDP-N-acetylmuramoyl-L-alanyl-gamma-D-glutamyl-L-lysine <=> UDPMurNAc(oyl-L-Ala-D-gamma-Glu-L-Lys-D-Ala-D-Ala). ATP + UDP-N-acetylmuramoyl-L-alanyl-gamma-D-glutamyl-L-lysine + D-Alanyl-D-alanine <=> ADP + Orthophosphate + UDPMurNAc(oyl-L-Ala-D-gamma-Glu-L-Lys-D-Ala-D-Ala) (R04573, EC 6.3.2.10). Catalysed by Alr-MurF fusion protein: K6V31_08055; UDP-N-acetylmuramoyl-tripeptide--D-alanyl-D-alanine ligase: K6V31_11920.
- UDPMurNAc(oyl-L-Ala-D-gamma-Glu-L-Lys-D-Ala-D-Ala) <=> MurAc(oyl-L-Ala-D-gamma-Glu-L-Lys-D-Ala-D-Ala)-diphospho-undecaprenol. UDPMurNAc(oyl-L-Ala-D-gamma-Glu-L-Lys-D-Ala-D-Ala) + di-trans,poly-cis-Undecaprenyl phosphate <=> UMP + MurAc(oyl-L-Ala-D-gamma-Glu-L-Lys-D-Ala-D-Ala)-diphospho-undecaprenol (R05629, EC 2.7.8.13). Catalysed by phospho-N-acetylmuramoyl-pentapeptide-transferase: mraY.
- MurAc(oyl-L-Ala-D-gamma-Glu-L-Lys-D-Ala-D-Ala)-diphospho-undecaprenol <=> Undecaprenyl-diphospho-N-acetylmuramoyl-(N-acetylglucosamine)-L-alanyl-gamma-D-glutamyl-L-lysyl-D-alanyl-D-alanine. MurAc(oyl-L-Ala-D-gamma-Glu-L-Lys-D-Ala-D-Ala)-diphospho-undecaprenol + UDP-N-acetyl-alpha-D-glucosamine <=> Undecaprenyl-diphospho-N-acetylmuramoyl-(N-acetylglucosamine)-L-alanyl-gamma-D-glutamyl-L-lysyl-D-alanyl-D-alanine + UDP (R05662, EC 2.4.1.227). Catalysed by UDP-N-acetylglucosamine--N-acetylmuramyl-(pentapeptide) pyrophosphoryl-undecaprenol N-acetylglucosamine transferase: murG.
- XTP <=> Xanthosine 5'-phosphate. XTP + H2O <=> Xanthosine 5'-phosphate + Diphosphate (R02720, EC 3.6.1.66). Catalysed by XTP/dITP diphosphohydrolase: K6V31_10830.
- Pantetheine <=> Pantetheine 4'-phosphate. ATP + Pantetheine <=> ADP + Pantetheine 4'-phosphate (R02971, EC 2.7.1.33). Catalysed by type III pantothenate kinase: K6V31_15085; type II pantothenate kinase: coaW.
- UDP-N-acetylmuramoyl-L-alanine <=> UDP-N-acetylmuramate. ATP + UDP-N-acetylmuramate + L-Alanine <=> ADP + Orthophosphate + UDP-N-acetylmuramoyl-L-alanine (R03193, EC 6.3.2.8). Catalysed by UDP-N-acetylmuramate--alanine ligase: K6V31_11565.
- 2',3'-Cyclic AMP <=> 3'-AMP. 2',3'-Cyclic AMP + H2O <=> 3'-AMP (R03537, EC 3.1.4.16). Catalysed by 2',3'-cyclic-nucleotide 2'-phosphodiesterase / 3'-nucleotidase: K6V31_00655.
- 3'-AMP <=> Adenosine. 3'-AMP + H2O <=> Adenosine + Orthophosphate (R01562, EC 3.1.3.6). Catalysed by 2',3'-cyclic-nucleotide 2'-phosphodiesterase / 3'-nucleotidase: K6V31_00655; 5'/3'-nucleotidase: surE.
- 2',3'-Cyclic UMP <=> 3'-UMP. 2',3'-Cyclic UMP + H2O <=> 3'-UMP (R03538, EC 3.1.4.16). Catalysed by 2',3'-cyclic-nucleotide 2'-phosphodiesterase / 3'-nucleotidase: K6V31_00655.
- 3'-UMP <=> Uridine. 3'-UMP + H2O <=> Uridine + Orthophosphate (R01877, EC 3.1.3.6). Catalysed by 2',3'-cyclic-nucleotide 2'-phosphodiesterase / 3'-nucleotidase: K6V31_00655; 5'/3'-nucleotidase: surE.
- Carbamate <=> Carbamoyl phosphate. ATP + Carbamate <=> ADP + Carbamoyl phosphate (R01395, EC 6.3.5.5). Catalysed by carbamoyl-phosphate synthase large subunit: carB; carbamoyl-phosphate synthase small subunit: carA.
- D-Allose 6-phosphate <=> D-Allulose 6-phosphate (R09030, EC 5.3.1.6). Catalysed by ribose 5-phosphate isomerase B: rpiB.
- L-Selenocysteine <=> L-Alanine + Hydrogen selenide. L-Selenocysteine + Reduced acceptor <=> Hydrogen selenide + L-Alanine + Acceptor (R03599, EC 4.4.1.16). Catalysed by cysteine desulfurase / selenocysteine lyase: K6V31_11435.
- Glutaminyl-tRNA <=> L-Glutamine. ATP + L-Glutamine + tRNA(Gln) <=> AMP + Diphosphate + Glutaminyl-tRNA (R03652, EC 6.1.1.18). Catalysed by glutaminyl-tRNA synthetase: K6V31_04480.
- 2',3'-Cyclic CMP <=> 3'-CMP. 2',3'-Cyclic CMP + H2O <=> 3'-CMP (R03929, EC 3.1.4.16). Catalysed by 2',3'-cyclic-nucleotide 2'-phosphodiesterase / 3'-nucleotidase: K6V31_00655.
- 3'-CMP <=> Cytidine. 3'-CMP + H2O <=> Cytidine + Orthophosphate (R02370, EC 3.1.3.6). Catalysed by 2',3'-cyclic-nucleotide 2'-phosphodiesterase / 3'-nucleotidase: K6V31_00655; 5'/3'-nucleotidase: surE.
- 2-Aminoethylphosphonate <=> Phosphonoacetaldehyde. 2-Aminoethylphosphonate + Pyruvate <=> Phosphonoacetaldehyde + L-Alanine (R04152, EC 2.6.1.37). Catalysed by 2-aminoethylphosphonate-pyruvate transaminase: K6V31_06220.
- Globoside <=> alpha-D-Galactosyl-(1->4)-beta-D-galactosyl-(1->4)-beta-D-glucosyl-(1<->1)-ceramide. alpha-D-Galactosyl-(1->4)-beta-D-galactosyl-(1->4)-beta-D-glucosyl-(1<->1)-ceramide + N-Acetyl-D-galactosamine <=> Globoside + H2O (R04184, EC 3.2.1.52). Catalysed by hexosaminidase: K6V31_06980, K6V31_09135, K6V31_14250, K6V31_15790, K6V31_15820.
- N-Acetyl-D-galactosaminyl-(N-acetylneuraminyl)-D-galactosyl-D-glucosylceramide <=> GM3. N-Acetyl-D-galactosaminyl-(N-acetylneuraminyl)-D-galactosyl-D-glucosylceramide + H2O <=> GM3 + N-Acetyl-D-galactosamine (R04586, EC 3.2.1.52). Catalysed by hexosaminidase: K6V31_06980, K6V31_09135, K6V31_14250, K6V31_15790, K6V31_15820.
- L-Selenocystathionine <=> Selenohomocysteine. L-Selenocystathionine + H2O <=> Selenohomocysteine + Ammonia + Pyruvate (R04941, EC 4.4.1.13). Catalysed by cysteine-S-conjugate beta-lyase: K6V31_14380.
- Selenohomocysteine <=> L-Selenomethionine. Selenohomocysteine + 5-Methyltetrahydropteroyltri-L-glutamate <=> L-Selenomethionine + Tetrahydropteroyltri-L-glutamate (R09365, EC 2.1.1.13). Catalysed by 5-methyltetrahydrofolate--homocysteine methyltransferase: metH.
- L-Selenomethionine <=> Selenomethionyl-tRNA(Met). ATP + L-Selenomethionine + tRNA(Met) <=> AMP + Diphosphate + Selenomethionyl-tRNA(Met) (R04773, EC 6.1.1.10). Catalysed by methionyl-tRNA synthetase: metG (K6V31_10230).
- GA2 <=> Lactosylceramide. GA2 + H2O <=> Lactosylceramide + N-Acetyl-D-galactosamine (R03492, EC 3.2.1.52). Catalysed by hexosaminidase: K6V31_06980, K6V31_09135, K6V31_14250, K6V31_15790, K6V31_15820.
- 2',3'-Cyclic GMP <=> Guanosine 3'-phosphate. 2',3'-Cyclic GMP + H2O <=> Guanosine 3'-phosphate (R05135, EC 3.1.4.16). Catalysed by 2',3'-cyclic-nucleotide 2'-phosphodiesterase / 3'-nucleotidase: K6V31_00655.
- Guanosine 3'-phosphate <=> Guanosine. Guanosine 3'-phosphate + H2O <=> Guanosine + Orthophosphate (R02148, EC 3.1.3.6). Catalysed by 2',3'-cyclic-nucleotide 2'-phosphodiesterase / 3'-nucleotidase: K6V31_00655; 5'/3'-nucleotidase: surE.
- trans-3-Chloroallyl aldehyde <=> trans-3-Chloro-2-propene-1-ol. trans-3-Chloro-2-propene-1-ol + NAD+ <=> trans-3-Chloroallyl aldehyde + NADH + H+ (R05233, EC 1.1.1.1). Catalysed by alcohol dehydrogenase: K6V31_06005.
- cis-3-Chloroallyl aldehyde <=> cis-3-Chloro-2-propene-1-ol. cis-3-Chloro-2-propene-1-ol + NAD+ <=> cis-3-Chloroallyl aldehyde + NADH + H+ (R05234, EC 1.1.1.1). Catalysed by alcohol dehydrogenase: K6V31_06005.
- L-Allothreonine <=> Glycine. L-Allothreonine <=> Glycine + Acetaldehyde (R06171, EC 4.1.2.48). Catalysed by threonine aldolase: K6V31_06375.
- Linamarin <=> Acetone cyanohydrin. Linamarin + H2O <=> Acetone cyanohydrin + beta-D-Glucose (R10040, EC 3.2.1.21). Catalysed by beta-glucosidase: K6V31_07075, bglX, K6V31_08805, K6V31_09140, K6V31_14405, K6V31_15165, K6V31_15730.
- Propan-2-ol <=> Acetone. Propan-2-ol + NAD+ <=> Acetone + NADH + H+ (R10703, EC 1.1.1.-). Catalysed by alcohol dehydrogenase: K6V31_06005.
- L-Allothreonine <=> L-2-Amino-3-oxobutanoic acid. L-Allothreonine + NADP+ <=> L-2-Amino-3-oxobutanoic acid + NADPH + H+ (R10851, EC 1.1.1.381). Catalysed by 3-hydroxy acid dehydrogenase / malonic semialdehyde reductase: K6V31_01025.
- (S)-2-Aminobutanoate <=> 2-Oxobutanoate. (S)-2-Aminobutanoate + 2-Oxoglutarate <=> 2-Oxobutanoate + L-Glutamate (R10991, EC 2.6.1.42). Catalysed by branched-chain amino acid aminotransferase: K6V31_13885.
- H. pylori KDO2-lipid IVA <=> Stearoyl-KDO2-lipid IVA. Octadecanoyl-[acyl-carrier protein] + H. pylori KDO2-lipid IVA <=> Stearoyl-KDO2-lipid IVA + Acyl-carrier protein (R12193, EC 2.3.1.-). Catalysed by Kdo2-lipid IVA lauroyltransferase/acyltransferase: K6V31_07800.
- Daidzin <=> Daidzein. Daidzin + H2O <=> Daidzein + beta-D-Glucose (R13051, EC 3.2.1.21). Catalysed by beta-glucosidase: K6V31_07075, bglX, K6V31_08805, K6V31_09140, K6V31_14405, K6V31_15165, K6V31_15730.
- Acyl-[acyl-carrier protein] + Malonyl-[acyl-carrier protein] <=> 3-Oxoacyl-[acyl-carrier protein] + CO2 + Acyl-carrier protein (R02768, EC 2.3.1.179). Catalysed by 3-oxoacyl-[acyl-carrier-protein] synthase II: fabF.

Other genes on the map:
- atpB (K6V31_02255): F0F1 ATP synthase subunit [K02108]
- atpF (K6V31_02265): F0F1 ATP synthase subunit [K02109]
- atpE (K6V31_02260): ATP synthase F0 subunit [K02110]
- atpA (K6V31_02275): F0F1 ATP synthase subunit alpha [K02111; EC 7.1.2.2, 7.2.2.1]
- atpD (K6V31_02240): F0F1 ATP synthase subunit beta [K02112; EC 7.1.2.2, 7.2.2.1]
- K6V31_02270: F0F1 ATP synthase subunit delta [K02113]
- atpC (K6V31_02245): ATP synthase F1 subunit epsilon [K02114]
- K6V31_02280: F0F1 ATP synthase subunit gamma [K02115]
- K6V31_03715: hypothetical protein [K02121]
- K6V31_03690: V-type ATP synthase subunit I [K02123]
- K6V31_03685: V-type ATP synthase subunit K [K02124]
- K6V31_00190: glucosamine-6-phosphate deaminase [K02564; EC 3.5.99.6]
- K6V31_07865: glucosamine-6-phosphate deaminase [K02564; EC 3.5.99.6]
- K6V31_06270: penicillin-binding protein [K03587; EC 3.4.16.4]
- K6V31_09955: penicillin-binding protein [K03587; EC 3.4.16.4]
- K6V31_11595: transpeptidase family protein [K03587; EC 3.4.16.4]
- K6V31_02480: transglycosylase domain-containing protein [K05366; EC 2.4.99.28, 3.4.16.4]
- mrdA (K6V31_08985): penicillin-binding protein 2 [K05515; EC 3.4.16.4]
- dacB (K6V31_10715): D-alanyl-D-alanine carboxypeptidase/D-alanyl-D-alanine-endopeptidase [K07259; EC 3.4.16.4, 3.4.21.-]
- K6V31_10440: NAD(P)-dependent oxidoreductase [K28561; EC 1.-.-.-]

Name of this pathway: Metabolic pathways - Bacteroides stercoris
KEGG pathway bste01100

Modules complete in this genome:
- Lysine biosynthesis, DAP dehydrogenase pathway, aspartate => lysine (M00526)
- Valine/isoleucine biosynthesis, pyruvate => valine / 2-oxobutanoate => isoleucine (M00019)
- Serine biosynthesis, glycerate-3P => serine (M00020)
- Cysteine biosynthesis, serine => cysteine (M00021)
- Tryptophan biosynthesis, chorismate => tryptophan (M00023)
- Riboflavin biosynthesis, plants and bacteria, GTP => riboflavin/FMN/FAD (M00125)
- Tetrahydrofolate biosynthesis, GTP => THF (M00126)
- Histidine biosynthesis, PRPP => histidine (M00026)
- De novo pyrimidine biosynthesis, glutamine (+ PRPP) => UMP (M00051)
- beta-Oxidation, acyl-CoA synthesis (M00086)
- CMP-KDO biosynthesis, ribulose-5P => CMP-KDO (M00063)
- C1-unit interconversion, prokaryotes (M00140)
- Histidine degradation, histidine => N-formiminoglutamate => glutamate (M00045)
- Citrate cycle, first carbon oxidation, oxaloacetate => 2-oxoglutarate (M00010)
- Glycolysis, core module involving three-carbon compounds (M00002)
- Gluconeogenesis, oxaloacetate => fructose-6P (M00003)
- Pentose phosphate pathway (Pentose phosphate cycle) (M00004)
- PRPP biosynthesis, ribose-5P => PRPP (M00005)
- Pentose phosphate pathway, oxidative phase, glucose-6P => ribulose-5P (M00006)
- Glycolysis (Embden-Meyerhof pathway), glucose => pyruvate (M00001)
- NAD biosynthesis, aspartate => quinolinate => NAD (M00115)
- Pantothenate biosynthesis, valine/L-aspartate => pantothenate (M00119)
- Pentose phosphate pathway, non-oxidative phase, fructose-6P => ribose-5P (M00007)
- Proline biosynthesis, glutamate => proline (M00015)
- Coenzyme A biosynthesis, pantothenate => CoA (M00120)
- Cobalamin biosynthesis, cobyrinate a,c-diamide => cobalamin (M00122)
- Isoleucine biosynthesis, pyruvate => 2-oxobutanoate (M00535)
- Glycine cleavage system (M00621)
- Galacturonate degradation, bacteria, galacturonate => pyruvate + glyceraldehyde-3P (M00631)
- F-type ATPase, prokaryotes and chloroplasts (M00157)
- Phosphate acetyltransferase-acetate kinase pathway, acetyl-CoA => acetate (M00579)
- Leucine biosynthesis, 2-oxoisovalerate => 2-oxoisocaproate (M00432)
- Fatty acid biosynthesis, elongation (M00083)
- Pyruvate oxidation, pyruvate => acetyl-CoA (M00307)
- Phosphatidylethanolamine (PE) biosynthesis, PA => PS => PE (M00093)
- CAM (Crassulacean acid metabolism), light (M00169)
- Glycogen degradation, glycogen => glucose-6P (M00855)
- dTDP-L-Rha biosynthesis, Glc-1P => dTDP-L-Rha (M00793)
- Lipoic acid biosynthesis, plants and bacteria, octanoyl-ACP => dihydrolipoyl-E2/H (M00881)
- CMP-KDN biosynthesis, Man-6P => CMP-KDN (M00954)
- GDP-L-Fuc biosynthesis, GDP-Man => GDP-L-Fuc (M01016)
- PreQ1 biosynthesis, GTP => 7-Aminomethyl-7-deazaguanine (M00988)
- UDP-ManNAcA biosynthesis, UDP-GlcNAc => UDP-ManNAcA (M01014)
- UDP-Galf biosynthesis, UDP-Glc => UDP-Galf (M01004)
- GDP-Man biosynthesis, Fru-6P => GDP-Man (M01000)

Related pathways:
- Glycolysis / Gluconeogenesis; Citrate cycle (TCA cycle); Pentose phosphate pathway; Pentose and glucuronate interconversions; Fructose and mannose metabolism; Galactose metabolism; Fatty acid biosynthesis; Fatty acid degradation; Ubiquinone and other terpenoid-quinone biosynthesis; Oxidative phosphorylation; Arginine biosynthesis; Purine metabolism; Pyrimidine metabolism; Alanine, aspartate and glutamate metabolism; Glycine, serine and threonine metabolism; Monobactam biosynthesis; Cysteine and methionine metabolism; Valine, leucine and isoleucine degradation; Valine, leucine and isoleucine biosynthesis; Lysine biosynthesis; Lysine degradation; Arginine and proline metabolism; Carbapenem biosynthesis; Histidine metabolism; Tyrosine metabolism; Phenylalanine metabolism; Tryptophan metabolism; Phenylalanine, tyrosine and tryptophan biosynthesis; Novobiocin biosynthesis; beta-Alanine metabolism; Taurine and hypotaurine metabolism; Phosphonate and phosphinate metabolism; Selenocompound metabolism; Cyanoamino acid metabolism; D-Amino acid metabolism; Glutathione metabolism; Starch and sucrose metabolism; Other glycan degradation; Amino sugar and nucleotide sugar metabolism; Streptomycin biosynthesis; Polyketide sugar unit biosynthesis; Acarbose and validamycin biosynthesis; Lipopolysaccharide biosynthesis; O-Antigen nucleotide sugar biosynthesis; Exopolysaccharide biosynthesis; Peptidoglycan biosynthesis; Teichoic acid biosynthesis; Glycerolipid metabolism; Inositol phosphate metabolism; Glycerophospholipid metabolism; Sphingolipid metabolism; Pyruvate metabolism; Chloroalkane and chloroalkene degradation; Naphthalene degradation; Glyoxylate and dicarboxylate metabolism; Propanoate metabolism; Butanoate metabolism; C5-Branched dibasic acid metabolism; One carbon pool by folate; Methane metabolism; Carbon fixation by Calvin cycle; Other carbon fixation pathways; Thiamine metabolism; Riboflavin metabolism; Vitamin B6 metabolism; Nicotinate and nicotinamide metabolism; Pantothenate and CoA biosynthesis; Biotin metabolism; Lipoic acid metabolism; Folate biosynthesis; Porphyrin metabolism; Terpenoid backbone biosynthesis; Nitrogen metabolism; Sulfur metabolism; Degradation of flavonoids; Biosynthesis of various antibiotics; Biosynthesis of various plant secondary metabolites
